KBase model GCF_000007785.1: Fatty acid biosynthesis
Organism: Enterococcus faecalis V583
29 reactions and 11 genes.
The model file names no subsystems; reactions are grouped by the subsystem or pathway that their identifiers have in BiGG, VMH, KEGG or MetaCyc, so a group may be only a fragment of its pathway.

1. biotin-carboxyl-carrier-protein:carbon-dioxide ligase (ADP-forming), EC 6.3.4.14
   ATP + H2CO3 + Holo-[carboxylase] ⇌ ADP + Phosphate + H+ + Carboxybiotin-carboxyl-carrier protein  (cytosol)
   Genes: EF3240 and EF2877 and EF2879

2. Dodecanoyl-[acyl-carrier protein]:malonyl-CoA C-acyltransferase(decarboxylating, oxoacyl- and enoyl-reducing), EC 1.3.1.9, 2.3.1.86
   NADH + 2 H+ + (2E)-Dodecenoyl-[acp] → NAD + Dodecanoyl-ACP  (cytosol)
   Genes: EF0282

3. dodecanoyl-[acyl-carrier-protein]:malonyl-[acyl-carrier-protein] C-acyltransferase (decarboxylating), EC 2.3.1.179, 2.3.1.180, 2.3.1.41
   Dodecanoyl-ACP + Malonyl-acyl-carrierprotein- → CO2 + 3-oxotetradecanoyl-acp + ACP  (cytosol)
   Genes: EF2885 and EF2880 and EF0283

4. (3R)-3-Hydroxytetradecanoyl-[acyl-carrier-protein]:NADP+ oxidoreductase, EC 1.1.1.100, 2.3.1.85, 2.3.1.86
   NADP + HMA ⇌ NADPH + 3-oxotetradecanoyl-acp  (cytosol)
   Genes: EF2881

5. [Acyl-carrier-protein] acetyltransferase
   CoA + H+ + hexadecanoyl-acp ⇌ Palmitoyl-CoA + ACP  (cytosol)
   Genes: EF2882

6. Malonyl-CoA:[acyl-carrier-protein] S-malonyltransferase, EC 2.3.1.39, 2.3.1.85, 2.3.1.86
   H+ + Malonyl-CoA + ACP ⇌ CoA + Malonyl-acyl-carrierprotein-  (cytosol)
   Genes: EF2882

7. butyryl-[acyl-carrier protein]:malonyl-[acyl-carrier-protein] C-acyltransferase (decarboxylating), EC 2.3.1.179, 2.3.1.180, 2.3.1.41
   Butyryl-ACP + Malonyl-acyl-carrierprotein- → CO2 + 3-Oxohexanoyl-[acp] + ACP  (cytosol)
   Genes: EF0283 and EF2885 and EF2880

8. (3R)-3-Hydroxyhexanoyl-[acyl-carrier-protein]:NADP+ oxidoreductase, EC 1.1.1.100, 2.3.1.85, 2.3.1.86
   NADP + D-3-Hydroxyhexanoyl-[acp] ⇌ NADPH + 3-Oxohexanoyl-[acp]  (cytosol)
   Genes: EF2881

9. acetyl-CoA:[acyl-carrier-protein] S-acetyltransferase, EC 2.3.1.179, 2.3.1.180, 2.3.1.38
   Acetyl-CoA + ACP ⇌ CoA + Acetyl-ACP  (cytosol)
   Genes: EF2885 and EF2880 and EF0283

10. Acyl-[acyl-carrier-protein]:malonyl-[acyl-carrier-protein] C-acyltransferase (decarboxylating), EC 2.3.1.179, 2.3.1.180, 2.3.1.41
   Malonyl-acyl-carrierprotein- + Acetyl-ACP → CO2 + Acetoacetyl-ACP + ACP  (cytosol)
   Genes: EF2885 and EF2880 and EF0283

11. (3R)-3-Hydroxybutanoyl-[acyl-carrier protein]:NADP+ oxidoreductase, EC 1.1.1.100, 2.3.1.85, 2.3.1.86
   NADP + (R)-3-Hydroxybutanoyl-[acyl-carrier protein] ⇌ NADPH + Acetoacetyl-ACP  (cytosol)
   Genes: EF2881

12. hexanoyl-[acyl-carrier protein]:malonyl-[acyl-carrier-protein] C-acyltransferase (decarboxylating), EC 2.3.1.179, 2.3.1.180, 2.3.1.41
   H+ + Hexanoyl-ACP + Malonyl-acyl-carrierprotein- → CO2 + 3-oxooctanoyl-acp + ACP  (cytosol)
   Genes: EF2885 and EF2880 and EF0283

13. (3R)-3-Hydroxyoctanoyl-[acyl-carrier-protein]:NADP+ oxidoreductase, EC 1.1.1.100, 2.3.1.85, 2.3.1.86
   NADP + (R)-3-Hydroxyoctanoyl-[acyl-carrier protein] ⇌ NADPH + H+ + 3-oxooctanoyl-acp  (cytosol)
   Genes: EF2881

14. Decanoyl-[acyl-carrier protein]:malonyl-[acyl-carrier-protein] C-acyltransferase (decarboxylating), EC 2.3.1.179, 2.3.1.180, 2.3.1.41
   Decanoyl-ACP + Malonyl-acyl-carrierprotein- → CO2 + 3-oxododecanoyl-acp + ACP  (cytosol)
   Genes: EF0283 and EF2885 and EF2880

15. (3R)-3-Hydroxydodecanoyl-[acyl-carrier-protein]:NADP+ oxidoreductase, EC 1.1.1.100, 2.3.1.85, 2.3.1.86
   NADP + D-3-Hydroxydodecanoyl-[acp] ⇌ NADPH + 3-oxododecanoyl-acp  (cytosol)
   Genes: EF2881

16. Tetradecanoyl-[acyl-carrier protein]:malonyl-[acyl-carrier-protein] C-acyltransferase (decarboxylating), EC 2.3.1.179, 2.3.1.180, 2.3.1.41
   Myristoyl-ACP + Malonyl-acyl-carrierprotein- → CO2 + 3-oxohexadecanoyl-acp + ACP  (cytosol)
   Genes: EF2885 and EF2880 and EF0283

17. (3R)-3-Hydroxypalmitoyl-[acyl-carrier-protein]:NADP+ oxidoreductase, EC 1.1.1.100, 2.3.1.85, 2.3.1.86
   NADP + R-3-hydroxypalmitoyl-acyl-carrierprotein- ⇌ NADPH + 3-oxohexadecanoyl-acp  (cytosol)
   Genes: EF2881

18. Octanoyl-[acyl-carrier protein]:malonyl-[acyl-carrier-protein] C-acyltransferase (decarboxylating), EC 2.3.1.179, 2.3.1.180, 2.3.1.41
   Octanoyl-ACP + Malonyl-acyl-carrierprotein- → CO2 + 3-oxodecanoyl-acp + ACP  (cytosol)
   Genes: EF0283 and EF2885 and EF2880

19. (3R)-3-Hydroxydecanoyl-[acyl-carrier-protein]:NADP+ oxidoreductase, EC 1.1.1.100, 2.3.1.85, 2.3.1.86
   NADP + (R)-3-Hydroxydecanoyl-[acyl-carrier protein] ⇌ NADPH + H+ + 3-oxodecanoyl-acp  (cytosol)
   Genes: EF2881

20. Decanoyl-[acyl-carrier protein]:malonyl-CoA C-acyltransferase(decarboxylating, oxoacyl- and enoyl-reducing), EC 1.3.1.9, 2.3.1.86
   NADH + 2 H+ + (2E)-Decenoyl-[acp] → NAD + Decanoyl-ACP  (cytosol)
   Genes: EF0282

21. Butyryl-[acyl-carrier protein]:malonyl-CoA C-acyltransferase(decarboxylating, oxoacyl- and enoyl-reducing), EC 1.3.1.9, 2.3.1.86
   NADH + 2 H+ + But-2-enoyl-[acyl-carrier protein] → NAD + Butyryl-ACP  (cytosol)
   Genes: EF0282

22. rxn07579, EC 1.3.1.-, 1.3.1.9
   NADH + H+ + (2E)-Octadecenoyl-[acp] ⇌ NAD + Stearoyl-[acyl-carrier protein]  (cytosol)
   Genes: EF0282

23. fatty-acid--CoA ligase (hexadecenoate), peroxisomal
   ATP + CoA + hexadecenoate → PPi + AMP + Hexadecenoyl-CoA  (cytosol)
   Genes: EF0452

24. Octanoyl-[acyl-carrier protein]:malonyl-CoA C-acyltransferase(decarboxylating, oxoacyl- and enoyl-reducing), EC 1.3.1.9, 2.3.1.86
   NADH + H+ + (2E)-Octenoyl-[acp] → NAD + Octanoyl-ACP  (cytosol)
   Genes: EF0282

25. Palmitate:CoA ligase (AMP-forming), EC 6.2.1.3
   ATP + CoA + Palmitate → PPi + AMP + H+ + Palmitoyl-CoA  (cytosol)
   Genes: EF0452

26. Acetyl-CoA:carbon-dioxide ligase (ADP-forming), EC 6.4.1.2
   ATP + Acetyl-CoA + H2CO3 ⇌ ADP + Phosphate + H+ + Malonyl-CoA  (cytosol)
   Genes: EF3325

27. Hexadecanoyl-[acyl-carrier protein]:malonyl-CoA C-acyltransferase(decarboxylating, oxoacyl- and enoyl-reducing), EC 1.3.1.9, 2.3.1.86
   NADH + H+ + (2E)-Hexadecenoyl-[acp] → NAD + hexadecanoyl-acp  (cytosol)
   Genes: EF0282

28. Tetradecanoyl-[acyl-carrier protein]:malonyl-CoA C-acyltransferase(decarboxylating, oxoacyl- and enoyl-reducing), EC 1.3.1.9, 2.3.1.86
   NADH + 2 H+ + (2E)-Tetradecenoyl-[acp] → NAD + Myristoyl-ACP  (cytosol)
   Genes: EF0282

29. Hexanoyl-[acyl-carrier protein]:malonyl-CoA C-acyltransferase(decarboxylating, oxoacyl- and enoyl-reducing), EC 1.3.1.9, 2.3.1.86
   NADH + H+ + (2E)-Hexenoyl-[acp] → NAD + Hexanoyl-ACP  (cytosol)
   Genes: EF0282

Genes: EF0283, EF2885, EF2880, EF3240, EF2877, EF2879, EF0282, EF2882, EF2881, EF0452, EF3325